De Novo Triacylglycerol Biosynthesis TG(i-20:0/15:0/13:0) (SMP0039955, PW040859)

Organism: Homo sapiens
Category: Metabolic

Summary:
A triglyceride (TG, triacylglycerol, TAG, or triacylglyceride) is an ester derived from glycerol and three fatty acids. Triglycerides are the main constituents of body fat in humans and other animals, as well as vegetable fat. They are also present in the blood to enable the bidirectional transference of adipose fat and blood glucose from the liver, and are a major component of human skin oils. (Wikipedia) De novo biosynthesis of triglycerides is also known as the phosphatidic acid pathway, and it is mainly associated with the liver and adipose tissue. All membrane-localized enzymes are coloured dark green in the image. First, dihydroxyacetone phosphate (or glycerone phosphate) from glycolysis is used by the cytosolic enzyme glycerol-3-phosphate dehydrogenase [NAD(+)] to synthesize sn-glycerol 3-phosphate. Second, the mitochondrial outer membrane enzyme glycerol-3-phosphate acyltransferase esterifies an acyl-group to the sn-1 position of sn-glycerol 3-phosphate to form 1-acyl-sn-glycerol 3-phosphate (lysophosphatidic acid or LPA). The next three steps are localized to the endoplasmic reticulum membrane. The enzyme 1-acyl-sn-glycerol-3-phosphate acyltransferase converts LPA into phosphatidic acid (1,2-diacyl-sn-glycerol 3-phosphate) by esterifying an acyl-group to the sn-2 position of the glycerol backbone. Next, magnesium-dependent phosphatidate phosphatase catalyzes the conversion of phosphatidic acid into diacylglycerol. Last, the enzyme diacylglycerol O-acyltransferase synthesizes triacylglycerol from diacylglycerol and a fatty acyl-CoA.

Reactions and transport:
1. NADH + Dihydroxyacetone phosphate + Hydrogen Ion => NAD + Glycerol 3-phosphate; enzyme: Glycerol-3-phosphate dehydrogenase [NAD(+)], cytoplasmic (GPD1)
2. Isoeicosanoyl-CoA + Glycerol 3-phosphate => Coenzyme A + LPA(i-20:0/0:0); enzyme: Glycerol-3-phosphate acyltransferase 1, mitochondrial (GPAM)
3. LPA(i-20:0/0:0) + Pentadecanoyl-CoA => Coenzyme A + PA(i-20:0/15:0); enzyme: 1-acyl-sn-glycerol-3-phosphate acyltransferase alpha (AGPAT1)
4. Water + PA(i-20:0/15:0) => DG(i-20:0/15:0/0:0) + Phosphate; enzyme: Phosphatidate phosphatase LPIN1 (LPIN1)
5. DG(i-20:0/15:0/0:0) + Tridecanoyl-CoA => Coenzyme A + TG(i-20:0/15:0/13:0); enzyme: Diacylglycerol O-acyltransferase 1 (DGAT1)

Linked pathways:
Glycolysis via Dihydroxyacetone phosphate

Proteins:
Glycerol-3-phosphate acyltransferase 1, mitochondrial (GPAM, Q9HCL2); Glycerol-3-phosphate dehydrogenase [NAD(+)], cytoplasmic (GPD1, P21695); 1-acyl-sn-glycerol-3-phosphate acyltransferase alpha (AGPAT1, Q99943); Diacylglycerol O-acyltransferase 1 (DGAT1, O75907); Phosphatidate phosphatase LPIN1 (LPIN1, Q14693)

Metabolites:
Coenzyme A; DG(i-20:0/15:0/0:0); Dihydroxyacetone phosphate; Glycerol 3-phosphate; Hydrogen Ion; Isoeicosanoyl-CoA; LPA(i-20:0/0:0); NAD; NADH; PA(i-20:0/15:0); Pentadecanoyl-CoA; Phosphate; TG(i-20:0/15:0/13:0); Tridecanoyl-CoA; Water

References:
PMID 18238778, PMID 21873652, PMID 16214399, PMID 8944226, PMID 24549054, PMID 7772607, PMID 14702039, PMID 17974005